A KEGG organism pathway
Organism: Rhodococcus sp. AH-ZY2 (Prokaryotes > Bacteria > Actinomycetota > Rhodococcus)
The steps and any description are KEGG's general ones. This genome's genes are matched to them by orthology.

## Genes
  QNA09_02725: CaiB/BaiF CoA-transferase family protein [K01796; EC 5.1.99.4]
  QNA09_02750: CaiB/BaiF CoA-transferase family protein [K01796; EC 5.1.99.4]
  QNA09_06550: CaiB/BaiF CoA-transferase family protein [K01796; EC 5.1.99.4]
  QNA09_17940: CaiB/BaiF CoA-transferase family protein [K01796; EC 5.1.99.4]
  QNA09_28110: CaiB/BaiF CoA-transferase family protein [K01796; EC 5.1.99.4]
  QNA09_29085: CaiB/BaiF CoA-transferase family protein [K01796; EC 5.1.99.4]
  QNA09_16850: acyl-CoA dehydrogenase [K00232; EC 1.3.3.6]
  QNA09_01935: AMP-binding protein [K01897; EC 6.2.1.3]
  QNA09_01975: AMP-binding protein [K01897; EC 6.2.1.3]
  QNA09_02775: AMP-binding protein [K01897; EC 6.2.1.3]
  QNA09_03450: AMP-binding protein [K01897; EC 6.2.1.3]
  QNA09_05430: AMP-binding protein [K01897; EC 6.2.1.3]
  QNA09_06385: long-chain fatty acid--CoA ligase [K01897; EC 6.2.1.3]
  QNA09_07285: long-chain fatty acid--CoA ligase [K01897; EC 6.2.1.3]
  QNA09_09125: long-chain-fatty-acid--CoA ligase [K01897; EC 6.2.1.3]
  QNA09_10490: long-chain fatty acid--CoA ligase [K01897; EC 6.2.1.3]
  QNA09_13505: long-chain fatty acid--CoA ligase [K01897; EC 6.2.1.3]
  QNA09_19000: long-chain fatty acid--CoA ligase [K01897; EC 6.2.1.3]
  QNA09_22290: AMP-binding protein [K01897; EC 6.2.1.3]
  QNA09_22670: AMP-binding protein [K01897; EC 6.2.1.3]
  QNA09_24065: AMP-dependent synthetase/ligase [K01897; EC 6.2.1.3]
  QNA09_28035: AMP-binding protein [K01897; EC 6.2.1.3]
  QNA09_28065: AMP-binding protein [K01897; EC 6.2.1.3]
  QNA09_29130: AMP-binding protein [K01897; EC 6.2.1.3]
  nudC (QNA09_14545): (GenBank) NAD(+) diphosphatase [K03426; EC 3.6.1.22]
  QNA09_05610: FAD-binding oxidoreductase [K00803; EC 2.5.1.26]
  QNA09_09455: FAD-binding oxidoreductase [K00803; EC 2.5.1.26]
  QNA09_15300: NADP-dependent isocitrate dehydrogenase [K00031; EC 1.1.1.42]
  QNA09_02700: hydroxymethylglutaryl-CoA lyase [K01640; EC 4.1.3.4]
  QNA09_06480: hydroxymethylglutaryl-CoA lyase [K01640; EC 4.1.3.4]
  QNA09_18000: catalase [K03781; EC 1.11.1.6]
  QNA09_23315: catalase [K03781; EC 1.11.1.6]
  QNA09_26750: catalase [K03781; EC 1.11.1.6]
  QNA09_17660: superoxide dismutase family protein [K04565; EC 1.15.1.1]
  QNA09_26085: superoxide dismutase family protein [K04565; EC 1.15.1.1]
  QNA09_25035: superoxide dismutase [K04564; EC 1.15.1.1]

This pathway is Peroxisome - Rhodococcus sp. AH-ZY2.
KEGG pathway rhoy04146
Class: Cellular Processes > Transport and catabolism
